A KEGG organism pathway
Organism: Haloarcula marismortui ATCC 43049 (Prokaryotes > Archaea > Methanobacteriota > Haloarcula) (part 2 of 2)
Genes are placed on KEGG's reference pathway by orthology. The organism may not use every step.

Further reactions
* 5,10-Methylenetetrahydrofolate <=> 5-Methyltetrahydrofolate. 5-Methyltetrahydrofolate + NAD+ <=> 5,10-Methylenetetrahydrofolate + NADH + H+ (R07168, EC 1.5.1.54). Catalysed by methylenetetrahydrofolate reductase (NADH): metF (pNG7363).
* (2R)-3-Sulfolactate <=> 3-Sulfopyruvate. (2R)-3-Sulfolactate + NAD+ <=> 3-Sulfopyruvate + NADH + H+ (R07136, EC 1.1.1.37). Catalysed by malate dehydrogenase: mdh.
* L-Aspartate <=> 4-Phospho-L-aspartate. ATP + L-Aspartate <=> ADP + 4-Phospho-L-aspartate (R00480, EC 2.7.2.4). Catalysed by aspartate kinase: lysC (rrnAC2663).
* 4-Phospho-L-aspartate <=> L-Aspartate 4-semialdehyde. L-Aspartate 4-semialdehyde + Orthophosphate + NADP+ <=> 4-Phospho-L-aspartate + NADPH + H+ (R02291, EC 1.2.1.11). Catalysed by aspartate-semialdehyde dehydrogenase: asd (rrnAC0365).
* (S)-Malate <=> Pyruvate + CO2. (S)-Malate + NADP+ <=> Pyruvate + CO2 + NADPH + H+ (R00216, EC 1.1.1.40). Catalysed by malate dehydrogenase (oxaloacetate-decarboxylating)(NADP+): maeB (rrnAC1754).
* 3'-Phosphoadenylyl sulfate <=> Sulfite. Thioredoxin + 3'-Phosphoadenylyl sulfate <=> Thioredoxin disulfide + Sulfite + Adenosine 3',5'-bisphosphate (R02021, EC 1.8.4.8). Catalysed by phosphoadenosine phosphosulfate reductase: cysH (rrnAC0653).
* Nitrate <=> Nitrite. Nitrate + Hydroquinone <=> Nitrite + Quinone + H2O (R09497, EC 1.7.5.1). Catalysed by nitrate reductase / nitrite oxidoreductase, alpha subunit: narG; nitrate reductase / nitrite oxidoreductase, beta subunit: narH.
* Thiosulfate <=> Tetrathionate. 2 Thiosulfate + Decylubiquinone <=> Tetrathionate + Decylubiquinol (R07177, EC 1.8.5.2). Catalysed by thiosulfate dehydrogenase (quinone) large subunit: pNG6041, pNG6051, doxD1 (rrnAC0784).
* (Z)-But-2-ene-1,2,3-tricarboxylate <=> (2S,3R)-3-Hydroxybutane-1,2,3-tricarboxylate. (2S,3R)-3-Hydroxybutane-1,2,3-tricarboxylate <=> (Z)-But-2-ene-1,2,3-tricarboxylate + H2O (R04425, EC 4.2.1.99). Catalysed by aconitate hydratase A / 2-methylisocitrate dehydratase: acnA, acnB.
* Acetaldehyde <=> Acetate. Acetaldehyde + NAD+ + H2O <=> Acetate + NADH + H+ (R00710, EC 1.2.1.3). Catalysed by aldehyde dehydrogenase (NAD+): aldA (pNG7352), aldY2 (rrnAC0201), aldY4 (rrnAC1973), aldY2 (rrnAC2473), aldY1 (rrnAC2631), aldY7 (rrnB0092), aldY6 (rrnB0095), aldY5 (rrnB0246).
* Acetate <=> Acetyl-CoA. ATP + Acetate + CoA <=> ADP + Acetyl-CoA + Orthophosphate (R00229, EC 6.2.1.13). Catalysed by acetate---CoA ligase (ADP-forming): scs (rrnAC0888).
* Pyruvate <=> Phosphoenolpyruvate. ATP + Pyruvate <=> ADP + Phosphoenolpyruvate (R00200, EC 2.7.1.40). Catalysed by pyruvate kinase: pykA (rrnAC0546).
* Phosphoenolpyruvate <=> Enolpyruvoyl-2-diphospho-5'-guanosine. Phosphoenolpyruvate + GTP <=> Enolpyruvoyl-2-diphospho-5'-guanosine + Diphosphate (R12646, EC 2.7.7.105). Catalysed by 2-phospho-L-lactate/phosphoenolpyruvate guanylyltransferase: rrnAC3282.
* Enolpyruvoyl-2-diphospho-5'-guanosine + 7,8-Didemethyl-8-hydroxy-5-deazariboflavin <=> Dehydro coenzyme F420-0. Enolpyruvoyl-2-diphospho-5'-guanosine + 7,8-Didemethyl-8-hydroxy-5-deazariboflavin <=> GMP + Dehydro coenzyme F420-0 (R12648, EC 2.7.8.28). Catalysed by LPPG:FO 2-phospho-L-lactate transferase: rrnAC0051.
* Pyruvate <=> Acetyl-CoA. Pyruvate + CoA + NAD+ <=> Acetyl-CoA + CO2 + NADH + H+ (R00209, EC 1.2.1.104). Catalysed by pyruvate dehydrogenase E1 component subunit alpha: pdhA1 (rrnAC0149), pdhA3 (rrnAC2957), pdhA2 (rrnB0200); pyruvate dehydrogenase E1 component subunit beta: pdhB1 (rrnAC2956), pdhB2 (rrnB0199); dihydrolipoyl dehydrogenase: lpdA2 (rrnAC2953), lpdA3 (rrnB0197); pyruvate dehydrogenase E2 component (dihydrolipoyllysine-residue acetyltransferase): pdhC2 (rrnAC2955), pdhC1 (rrnB0198).
* Succinate semialdehyde <=> Succinate. Succinate semialdehyde + NAD+ + H2O <=> Succinate + NADH + H+ (R00713, EC 1.2.1.16). Catalysed by succinate-semialdehyde dehydrogenase / glutarate-semialdehyde dehydrogenase: gabD.
* Succinate semialdehyde <=> Succinate. Succinate semialdehyde + NADP+ + H2O <=> Succinate + NADPH + H+ (R00714, EC 1.2.1.16, 1.2.1.79). Catalysed by succinate-semialdehyde dehydrogenase / glutarate-semialdehyde dehydrogenase: gabD.
* (S)-3-Hydroxybutanoyl-CoA <=> Acetoacetyl-CoA. (S)-3-Hydroxybutanoyl-CoA + NADP+ <=> Acetoacetyl-CoA + NADPH + H+ (R01976, EC 1.1.1.157). Catalysed by 3-hydroxybutyryl-CoA dehydrogenase: hbd-1, paaH, hbd3.
* L-Glutamate <=> L-Glutamine. 2 L-Glutamate + 2 Oxidized ferredoxin <=> L-Glutamine + 2-Oxoglutarate + 2 Reduced ferredoxin + 2 H+ (R00021, EC 1.4.7.1). Catalysed by glutamate synthase (ferredoxin): gltB (rrnAC0169).
* L-Glutamate <=> 2-Oxoglutarate. L-Glutamate + NAD+ + H2O <=> 2-Oxoglutarate + Ammonia + NADH + H+ (R00243, EC 1.4.1.3). Catalysed by glutamate dehydrogenase (NAD(P)+): gudB, gdhA1, gdhA2.
* 2-Oxoglutarate <=> Succinyl-CoA. 2-Oxoglutarate + CoA + NAD+ <=> Succinyl-CoA + CO2 + NADH + H+ (R08549, EC 1.2.1.105). Catalysed by dihydrolipoyl dehydrogenase: lpdA2, lpdA3.
* 4-Aminobutanoate <=> Succinate semialdehyde. 4-Aminobutanoate + 2-Oxoglutarate <=> Succinate semialdehyde + L-Glutamate (R01648, EC 2.6.1.19). Catalysed by 4-aminobutyrate aminotransferase: gabT (rrnAC0382).
* L-Glutamate <=> L-Glutamyl-tRNA(Glu). tRNA(Glu) + L-Glutamate + ATP <=> L-Glutamyl-tRNA(Glu) + Diphosphate + AMP (R05578, EC 6.1.1.17). Catalysed by glutamyl-tRNA synthetase: gltX (rrnAC0085).
* L-Glutamyl-tRNA(Glu) <=> (S)-4-Amino-5-oxopentanoate. L-Glutamyl-tRNA(Glu) + NADPH + H+ <=> (S)-4-Amino-5-oxopentanoate + tRNA(Glu) + NADP+ (R04109, EC 1.2.1.70). Catalysed by glutamyl-tRNA reductase: hemA (rrnAC1708).
* (S)-4-Amino-5-oxopentanoate <=> 5-Aminolevulinate. 5-Aminolevulinate <=> (S)-4-Amino-5-oxopentanoate (R02272, EC 5.4.3.8). Catalysed by glutamate-1-semialdehyde 2,1-aminomutase: hemL (rrnAC2628).
* 5-Aminolevulinate <=> Porphobilinogen. 2 5-Aminolevulinate <=> Porphobilinogen + 2 H2O (R00036, EC 4.2.1.24). Catalysed by porphobilinogen synthase: hemB (rrnAC2610).
* Porphobilinogen <=> Hydroxymethylbilane. 4 Porphobilinogen + H2O <=> Hydroxymethylbilane + 4 Ammonia (R00084, EC 2.5.1.61). Catalysed by hydroxymethylbilane synthase: hemC (rrnAC3086).
* Hydroxymethylbilane <=> Uroporphyrinogen III. Hydroxymethylbilane <=> Uroporphyrinogen III + H2O (R03165, EC 4.2.1.75). Catalysed by uroporphyrinogen-III synthase: cysG1 (rrnAC3088).
* Uroporphyrinogen III <=> Precorrin 2. 2 S-Adenosyl-L-methionine + Uroporphyrinogen III <=> 2 S-Adenosyl-L-homocysteine + Precorrin 2 (R03194, EC 2.1.1.107). Catalysed by uroporphyrin-III C-methyltransferase: cysG2 (rrnAC3087).
* 3-Phospho-D-glycerate <=> 3-Phosphonooxypyruvate. 3-Phospho-D-glycerate + NAD+ <=> 3-Phosphonooxypyruvate + NADH + H+ (R01513, EC 1.1.1.95). Catalysed by D-3-phosphoglycerate dehydrogenase / 2-oxoglutarate reductase: serA2 (rrnAC1762), serA3 (rrnAC2056), serA1 (rrnAC2696).
* Glycerone phosphate <=> Methylglyoxal. Glycerone phosphate <=> Methylglyoxal + Orthophosphate (R01016, EC 4.2.3.3). Catalysed by methylglyoxal synthase: mgsA (rrnAC2162).
* D-Ribose 5-phosphate <=> 5-Phospho-alpha-D-ribose 1-diphosphate. ATP + D-Ribose 5-phosphate <=> AMP + 5-Phospho-alpha-D-ribose 1-diphosphate (R01049, EC 2.7.6.1). Catalysed by ribose-phosphate pyrophosphokinase: prsA (rrnAC2630).
* L-Serine <=> O-Acetyl-L-serine. L-Serine + Acetyl-CoA <=> O-Acetyl-L-serine + CoA (R00586, EC 2.3.1.30). Catalysed by serine O-acetyltransferase: cysE1 (pNG7330), cysE2 (rrnAC1087).
* Hydrogen sulfide + O-Acetyl-L-serine <=> Acetate + L-Cysteine. O-Acetyl-L-serine + Hydrogen sulfide <=> L-Cysteine + Acetate (R00897, EC 2.5.1.47). Catalysed by cysteine synthase: cysK2 (rrnAC0137), cysK1 (rrnAC1236).
* L-Serine <=> 5,10-Methylenetetrahydromethanopterin. L-Serine + 5,6,7,8-Tetrahydromethanopterin <=> 5,10-Methylenetetrahydromethanopterin + Glycine + H2O (R09099, EC 2.1.2.1). Catalysed by glycine hydroxymethyltransferase: glyA.
* 2-Phospho-D-glycerate <=> 3-Phospho-D-glycerate (R01518, EC 5.4.2.12). Catalysed by 2,3-bisphosphoglycerate-independent phosphoglycerate mutase: pgm (rrnAC3403).
* alpha-D-Glucose 6-phosphate <=> beta-D-Fructose 6-phosphate (R02740, EC 5.3.1.9). Catalysed by glucose-6-phosphate isomerase: pgi.
* Formate <=> CO2. Formate + NAD+ <=> H+ + CO2 + NADH (R00519, EC 1.17.1.9). Catalysed by formate dehydrogenase major subunit: fdhA (pNG7151), fdhG (pNG7318), fdhF (rrnAC1332); formate dehydrogenase iron-sulfur subunit: fdoH (rrnAC1333).
* Formaldehyde <=> Formate. Formaldehyde + NAD+ + H2O <=> Formate + NADH + H+ (R00604, EC 1.2.1.46). Catalysed by glutathione-independent formaldehyde dehydrogenase: adhC (pNG7314).
* L-Aspartate 4-semialdehyde <=> (2S,4S)-4-Hydroxy-2,3,4,5-tetrahydrodipicolinate. L-Aspartate 4-semialdehyde + Pyruvate <=> (2S,4S)-4-Hydroxy-2,3,4,5-tetrahydrodipicolinate + H2O (R10147, EC 4.3.3.7). Catalysed by 4-hydroxy-tetrahydrodipicolinate synthase: dapA1 (rrnAC0207), dapA2 (rrnAC0960).
* 3-Oxopimeloyl-CoA <=> Glutaryl-CoA. 3-Oxopimeloyl-CoA + CoA <=> Glutaryl-CoA + Acetyl-CoA (R05586, EC 2.3.1.16). Catalysed by acetyl-CoA acyltransferase: acaB4, aca2, aca1.
* Urea <=> HCO3- + Ammonia. Urea + 2 H2O <=> HCO3- + 2 Ammonia (R13420, EC 3.5.1.5). Catalysed by urease subunit alpha: ureC (pNG7124); urease subunit beta: ureB (pNG7123); urease subunit gamma: ureA (pNG7125).
* Ammonia <=> L-Glutamine. ATP + L-Glutamate + Ammonia <=> ADP + Orthophosphate + L-Glutamine (R00253, EC 6.3.1.2). Catalysed by glutamine synthetase: glnA (rrnAC2780).
* Dimethyl sulfide <=> Dimethyl sulfoxide. Dimethyl sulfide + Menaquinone + H2O <=> Dimethyl sulfoxide + Menaquinol (R09501, EC 1.8.5.3). Catalysed by dimethyl sulfoxide reductase iron-sulfur subunit: hmoA (rrnAC1214); dimethyl sulfoxide reductase membrane subunit: moz (rrnAC1213); anaerobic dimethyl sulfoxide reductase subunit A: dmsA (rrnAC1215).
* Acrylic acid <=> Acrylamide. Acrylic acid + Ammonia <=> Acrylamide + H2O (R05551, EC 3.5.1.4). Catalysed by amidase: rrnB0006, gatA2 (rrnB0113).
* O-Succinyl-L-homoserine + Hydrogen sulfide <=> L-Homocysteine + Succinate (R01288, EC 2.5.1.48). Catalysed by cystathionine gamma-synthase: metB (rrnAC2414).
* Hydrogen sulfide <=> Polysulfide. n Hydrogen sulfide + n Quinone <=> Polysulfide + n Hydroquinone (R10152, EC 1.8.5.4). Catalysed by sulfide:quinone oxidoreductase: rrnB0281.
* Methanethiol <=> Hydrogen sulfide. Methanethiol + Oxygen + H2O <=> Hydrogen sulfide + Formaldehyde + Hydrogen peroxide (R01851, EC 1.8.3.4). Catalysed by methanethiol oxidase: seb (rrnAC2175).
* Thiosulfate <=> Sulfite. Thiosulfate + Cyanide ion <=> Sulfite + Thiocyanate (R01931, EC 2.8.1.1). Catalysed by thiosulfate/3-mercaptopyruvate sulfurtransferase: sseA1 (rrnAC2128), sseA2 (rrnAC2129).
* UDP-glucose <=> UDP-glucuronate. UDP-glucose + H2O + 2 NAD+ <=> UDP-glucuronate + 2 NADH + 2 H+ (R00286, EC 1.1.1.22). Catalysed by UDPglucose 6-dehydrogenase: ugd2 (rrnAC3239).
* O-Phospho-L-serine <=> L-Serine. O-Phospho-L-serine + H2O <=> L-Serine + Orthophosphate (R00582, EC 3.1.3.3). Catalysed by phosphoserine phosphatase: serB2 (pNG7333), serB1 (rrnAC2717).
* Ethanol <=> Acetaldehyde. Ethanol + NAD+ <=> Acetaldehyde + NADH + H+ (R00754, EC 1.1.1.1). Catalysed by alcohol dehydrogenase: adh7 (pNG7103), adhC, adh3 (rrnAC0191), adh5 (rrnAC1975), adh14 (rrnAC2172); alcohol dehydrogenase, propanol-preferring: adh4 (rrnAC1402).
* D-Fructose <=> D-Fructose 1-phosphate. ATP + D-Fructose <=> ADP + D-Fructose 1-phosphate (R00866, EC 2.7.1.3). Catalysed by ketohexokinase: rrnAC0343.
* D-Fructose 1-phosphate <=> Glycerone phosphate. D-Fructose 1-phosphate <=> Glycerone phosphate + D-Glyceraldehyde (R02568, EC 4.1.2.13). Catalysed by fructose-bisphosphate aldolase, class I: fba; fructose-bisphosphate aldolase / 2-amino-3,7-dideoxy-D-threo-hept-6-ulosonate synthase: deoC2.
* beta-D-Glucose <=> D-Glucono-1,5-lactone. beta-D-Glucose + NAD+ <=> D-Glucono-1,5-lactone + NADH + H+ (R01520, EC 1.1.1.47). Catalysed by glucose 1-dehydrogenase: ywfD2 (rrnAC2741).
* beta-D-Glucose <=> D-Glucono-1,5-lactone. beta-D-Glucose + NADP+ <=> D-Glucono-1,5-lactone + NADPH + H+ (R01521, EC 1.1.1.47). Catalysed by glucose 1-dehydrogenase: ywfD2.
* beta-D-Glucose <=> beta-D-Glucose 6-phosphate. ATP + beta-D-Glucose <=> ADP + beta-D-Glucose 6-phosphate (R01600, EC 2.7.1.2). Catalysed by glucokinase: glcK (rrnAC0547).
* alpha-D-Glucose <=> alpha-D-Glucose 6-phosphate. ATP + alpha-D-Glucose <=> ADP + alpha-D-Glucose 6-phosphate (R01786, EC 2.7.1.2). Catalysed by glucokinase: glcK.
* D-Glucose 1-phosphate <=> alpha-D-Glucose 6-phosphate (R00959, EC 5.4.2.2). Catalysed by phosphomannomutase / phosphoglucomutase: manB3 (rrnAC2522).
* Benzoyl phosphate <=> Benzoate. Benzoyl phosphate + H2O <=> Benzoate + Orthophosphate (R01421, EC 3.6.1.7). Catalysed by acylphosphatase: acyP (rrnAC1167).
* Pyridoxine <=> Pyridoxal. Pyridoxine + NADP+ <=> Pyridoxal + NADPH + H+ (R01708, EC 1.1.1.65). Catalysed by pyridoxine 4-dehydrogenase: yccK (rrnAC2951).
* L-Homoserine <=> O-Phospho-L-homoserine. ATP + L-Homoserine <=> ADP + O-Phospho-L-homoserine (R01771, EC 2.7.1.39). Catalysed by homoserine kinase: thrB (rrnAC3348).
* O-Phospho-L-homoserine <=> L-Threonine. O-Phospho-L-homoserine + H2O <=> L-Threonine + Orthophosphate (R01466, EC 4.2.3.1). Catalysed by threonine synthase: thrC2 (pNG7257), thrC4 (rrnAC2515), thrC3 (rrnAC2667), thrC1 (rrnAC3505).
* L-Homoserine <=> L-Aspartate 4-semialdehyde. L-Homoserine + NAD+ <=> L-Aspartate 4-semialdehyde + NADH + H+ (R01773, EC 1.1.1.3). Catalysed by homoserine dehydrogenase: hom (rrnAC2408).
* L-Homoserine <=> L-Aspartate 4-semialdehyde. L-Homoserine + NADP+ <=> L-Aspartate 4-semialdehyde + NADPH + H+ (R01775, EC 1.1.1.3). Catalysed by homoserine dehydrogenase: hom.
* L-Homoserine <=> O-Succinyl-L-homoserine. Succinyl-CoA + L-Homoserine <=> CoA + O-Succinyl-L-homoserine (R01777, EC 2.3.1.46). Catalysed by homoserine O-acetyltransferase/O-succinyltransferase: metA (rrnAC3064).
* Pectin <=> Pectate. Pectin + n H2O <=> n Methanol + Pectate (R02362, EC 3.1.1.11). Catalysed by pectinesterase: pecE (rrnAC0616).
* L-Rhamnulose <=> L-Rhamnulose 1-phosphate. ATP + L-Rhamnulose <=> ADP + L-Rhamnulose 1-phosphate (R03014, EC 2.7.1.5). Catalysed by rhamnulokinase: rhaB (pNG7029).
* N-Succinyl-LL-2,6-diaminoheptanedioate <=> LL-2,6-Diaminoheptanedioate. N-Succinyl-LL-2,6-diaminoheptanedioate + H2O <=> Succinate + LL-2,6-Diaminoheptanedioate (R02734, EC 3.5.1.18). Catalysed by succinyl-diaminopimelate desuccinylase: argE (rrnAC0196).
* meso-2,6-Diaminoheptanedioate <=> L-Lysine. meso-2,6-Diaminoheptanedioate <=> L-Lysine + CO2 (R00451, EC 4.1.1.20). Catalysed by diaminopimelate decarboxylase: odc (rrnAC0198).
* D-Fructose <=> D-Fructose 1-phosphate. Protein N(pi)-phospho-L-histidine + D-Fructose <=> Protein histidine + D-Fructose 1-phosphate (R03232, EC 2.7.1.202). Catalysed by fructose PTS system EIIA component: ptsA (pNG7388); fructose PTS system EIIB component: ptsB (pNG7392); fructose PTS system EIIBC or EIIC component: ptsC (pNG7387).
* 7-Methyl-3-oxo-6-octenoyl-CoA <=> 5-Methylhex-4-enoyl-CoA + Acetyl-CoA. 7-Methyl-3-oxo-6-octenoyl-CoA + CoA <=> 5-Methylhex-4-enoyl-CoA + Acetyl-CoA (R08091, EC 2.3.1.16). Catalysed by acetyl-CoA acyltransferase: acaB4, aca2, aca1.
* 5-Methyl-3-oxo-4-hexenoyl-CoA <=> 3-Methylcrotonyl-CoA. 5-Methyl-3-oxo-4-hexenoyl-CoA + CoA <=> 3-Methylcrotonyl-CoA + Acetyl-CoA (R08095, EC 2.3.1.16). Catalysed by acetyl-CoA acyltransferase: acaB4, aca2, aca1.
* 2,3,4,5-Tetrahydrodipicolinate <=> (2S,4S)-4-Hydroxy-2,3,4,5-tetrahydrodipicolinate. 2,3,4,5-Tetrahydrodipicolinate + NAD+ + H2O <=> (2S,4S)-4-Hydroxy-2,3,4,5-tetrahydrodipicolinate + NADH + H+ (R04198, EC 1.17.1.8). Catalysed by 4-hydroxy-tetrahydrodipicolinate reductase: dapB (rrnAC0206).
* 2,3,4,5-Tetrahydrodipicolinate <=> (2S,4S)-4-Hydroxy-2,3,4,5-tetrahydrodipicolinate. 2,3,4,5-Tetrahydrodipicolinate + NADP+ + H2O <=> (2S,4S)-4-Hydroxy-2,3,4,5-tetrahydrodipicolinate + NADPH + H+ (R04199, EC 1.17.1.8). Catalysed by 4-hydroxy-tetrahydrodipicolinate reductase: dapB.
* 2,3,4,5-Tetrahydrodipicolinate <=> N-Succinyl-2-L-amino-6-oxoheptanedioate. Succinyl-CoA + 2,3,4,5-Tetrahydrodipicolinate + H2O <=> CoA + N-Succinyl-2-L-amino-6-oxoheptanedioate (R04365, EC 2.3.1.117). Catalysed by 2,3,4,5-tetrahydropyridine-2,6-dicarboxylate N-succinyltransferase: dapD (rrnAC0204).
* Chloroacetaldehyde <=> Chloroacetic acid. Chloroacetaldehyde + NAD+ + H2O <=> Chloroacetic acid + NADH + H+ (R05286, EC 1.2.1.3). Catalysed by aldehyde dehydrogenase (NAD+): aldA, aldY2, aldY4, aldY1, aldY7, aldY6, aldY5.
* Chloroacetic acid <=> Glycolate. Chloroacetic acid + H2O <=> Glycolate + Hydrochloric acid (R05287, EC 3.8.1.2). Catalysed by 2-haloacid dehalogenase: hadL (rrnAC0241).
* trans-3-Chloro-2-propene-1-ol <=> trans-3-Chloroallyl aldehyde. trans-3-Chloro-2-propene-1-ol + NAD+ <=> trans-3-Chloroallyl aldehyde + NADH + H+ (R05233, EC 1.1.1.1). Catalysed by alcohol dehydrogenase: adh7, adhC, adh3, adh5, adh14; alcohol dehydrogenase, propanol-preferring: adh4.
* trans-3-Chloroallyl aldehyde <=> trans-3-Chloroacrylic acid. trans-3-Chloroallyl aldehyde + H2O <=> trans-3-Chloroacrylic acid + 2 H+ (R05237, EC 1.2.1.3). Catalysed by aldehyde dehydrogenase (NAD+): aldA, aldY2, aldY4, aldY1, aldY7, aldY6, aldY5.
* cis-3-Chloro-2-propene-1-ol <=> cis-3-Chloroallyl aldehyde. cis-3-Chloro-2-propene-1-ol + NAD+ <=> cis-3-Chloroallyl aldehyde + NADH + H+ (R05234, EC 1.1.1.1). Catalysed by alcohol dehydrogenase: adh7, adhC, adh3, adh5, adh14; alcohol dehydrogenase, propanol-preferring: adh4.
* cis-3-Chloroallyl aldehyde <=> cis-3-Chloroacrylic acid. cis-3-Chloroallyl aldehyde + H2O <=> cis-3-Chloroacrylic acid + 2 H+ (R05238, EC 1.2.1.3). Catalysed by aldehyde dehydrogenase (NAD+): aldA, aldY2, aldY4, aldY1, aldY7, aldY6, aldY5.
* Benzoylacetyl-CoA <=> Benzoyl-CoA. Benzoylacetyl-CoA + CoA <=> Benzoyl-CoA + Acetyl-CoA (R05506, EC 2.3.1.16). Catalysed by acetyl-CoA acyltransferase: acaB4, aca2, aca1.
* 1-Hydroxymethylnaphthalene <=> 1-Naphthaldehyde. 1-Hydroxymethylnaphthalene + NAD+ <=> 1-Naphthaldehyde + NADH + H+ (R06917, EC 1.1.1.1). Catalysed by alcohol dehydrogenase: adh7, adhC, adh3, adh5, adh14; alcohol dehydrogenase, propanol-preferring: adh4.
* (2-Naphthyl)methanol <=> 2-Naphthaldehyde. (2-Naphthyl)methanol + NAD+ <=> 2-Naphthaldehyde + NADH + H+ (R06927, EC 1.1.1.1). Catalysed by alcohol dehydrogenase: adh7, adhC, adh3, adh5, adh14; alcohol dehydrogenase, propanol-preferring: adh4.
* 2-Phenylacetamide <=> Phenylacetic acid. 2-Phenylacetamide + H2O <=> Phenylacetic acid + Ammonia (R02540, EC 3.5.1.4). Catalysed by amidase: rrnB0006, gatA2.
* Phenylacetonitrile <=> Phenylacetic acid. Phenylacetonitrile + 2 H2O <=> Phenylacetic acid + Ammonia (R07855, EC 3.5.5.1). Catalysed by nitrilase: nitB (pNG7354).
* Benzonitrile <=> Benzoate. Benzonitrile + 2 H2O <=> Benzoate + Ammonia (R05591, EC 3.5.5.1). Catalysed by nitrilase: nitB.
* Benzamide <=> Benzoate. Benzamide + H2O <=> Benzoate + Ammonia (R05590, EC 3.5.1.4). Catalysed by amidase: rrnB0006, gatA2.
* 2,4-Diamino-6-nitrotoluene <=> 2,4-Diamino-6-hydroxylaminotoluene (R08034, EC 1.2.7.1). Catalysed by pyruvate ferredoxin oxidoreductase alpha subunit: korA; pyruvate ferredoxin oxidoreductase beta subunit: korB.
* 3,24-Dioxocholest-4-en-26-oyl-CoA <=> 3-Oxochol-4-en-24-oyl-CoA. 3,24-Dioxocholest-4-en-26-oyl-CoA + CoA <=> 3-Oxochol-4-en-24-oyl-CoA + Propanoyl-CoA (R13467, EC 2.3.1.16). Catalysed by acetyl-CoA acyltransferase: acaB4, aca2, aca1.
* 3,22-Dioxochol-4-en-24-oyl-CoA <=> 3-Oxopregnene-20-carboxyl-CoA. 3,22-Dioxochol-4-en-24-oyl-CoA + CoA <=> 3-Oxopregnene-20-carboxyl-CoA + Acetyl-CoA (R13471, EC 2.3.1.16). Catalysed by acetyl-CoA acyltransferase: acaB4, aca2, aca1.
* 3-[(3aS,4S,5R,7aS)-5-Hydroxy-7a-methyl-1-oxooctahydro-1H-inden-4-yl]-3-oxopropanoyl-CoA <=> (3aS,4S,5R,7aS)-5-Hydroxy-7a-methyl-1-oxooctahydro-1H-indene-4-carboxyl-CoA + Acetyl-CoA. 3-[(3aS,4S,5R,7aS)-5-Hydroxy-7a-methyl-1-oxooctahydro-1H-inden-4-yl]-3-oxopropanoyl-CoA + CoA <=> (3aS,4S,5R,7aS)-5-Hydroxy-7a-methyl-1-oxooctahydro-1H-indene-4-carboxyl-CoA + Acetyl-CoA (R13479, EC 2.3.1.16). Catalysed by acetyl-CoA acyltransferase: acaB4, aca2, aca1.
* 9-Carboxy-6-methyl-3,7-dioxononanoyl-CoA <=> 7-Carboxy-4-methyl-5-oxoheptanoyl-CoA. 9-Carboxy-6-methyl-3,7-dioxononanoyl-CoA + CoA <=> 7-Carboxy-4-methyl-5-oxoheptanoyl-CoA + Acetyl-CoA (R13483, EC 2.3.1.16). Catalysed by acetyl-CoA acyltransferase: acaB4, aca2, aca1.

Other genes on the map
* sorD (rrnAC0917): sorbitol dehydrogenase [K22969; EC 1.1.1.47]
* rrnAC3415: unknown [K26933; EC 4.2.99.25]

The pathway described above: Microbial metabolism in diverse environments - Haloarcula marismortui ATCC 43049
KEGG pathway hma01120

Modules complete in this genome
* F420 biosynthesis, archaea (M00378)
* Methylaspartate cycle (M00740)
* Assimilatory nitrate reduction, nitrate => ammonia (M00531)
* CAM (Crassulacean acid metabolism), dark (M00168)
* Semi-phosphorylative Entner-Doudoroff pathway, gluconate => glycerate-3P (M00308)

Related pathways
* Glycolysis / Gluconeogenesis; Citrate cycle (TCA cycle); Pentose phosphate pathway; Fructose and mannose metabolism; Ascorbate and aldarate metabolism; Purine metabolism; Glycine, serine and threonine metabolism; Lysine biosynthesis; Lysine degradation; Tyrosine metabolism; Phenylalanine metabolism; Benzoate degradation; Phosphonate and phosphinate metabolism; Inositol phosphate metabolism; Pyruvate metabolism; Chloroalkane and chloroalkene degradation; Naphthalene degradation; Aminobenzoate degradation; Glyoxylate and dicarboxylate metabolism; Styrene degradation; Methane metabolism; Carbon fixation by Calvin cycle; Other carbon fixation pathways; Vitamin B6 metabolism; Nicotinate and nicotinamide metabolism; Pinene, camphor and geraniol degradation; Nitrogen metabolism; Sulfur metabolism
